# Carbon metabolism - Campylobacter jejuni subsp. jejuni PT14
KEGG pathway cjp01200
Organism: Campylobacter jejuni subsp. jejuni PT14 (Prokaryotes > Bacteria > Campylobacterota > Campylobacter)
The steps and any description are KEGG's general ones. This genome's genes are matched to them by orthology.
Class: Pathway map

Glycolysis, core module involving three-carbon compounds (module M00002, complete in this genome)
(1) Glycerone phosphate <=> D-Glyceraldehyde 3-phosphate. D-Glyceraldehyde 3-phosphate <=> Glycerone phosphate (R01015, EC 5.3.1.1). Catalysed by triosephosphate isomerase (TIM): tpiA (A911_06815).
(2) D-Glyceraldehyde 3-phosphate <=> 3-Phospho-D-glyceroyl phosphate. D-Glyceraldehyde 3-phosphate + Orthophosphate + NAD+ <=> 3-Phospho-D-glyceroyl phosphate + NADH + H+ (R01061, EC 1.2.1.12). Catalysed by glyceraldehyde 3-phosphate dehydrogenase (phosphorylating): A911_06825.
(3) 3-Phospho-D-glyceroyl phosphate <=> 3-Phospho-D-glycerate. ATP + 3-Phospho-D-glycerate <=> ADP + 3-Phospho-D-glyceroyl phosphate (R01512, EC 2.7.2.3). Catalysed by phosphoglycerate kinase: pgk (A911_06820).
(4) 3-Phospho-D-glycerate <=> 2-Phospho-D-glycerate. 2-Phospho-D-glycerate <=> 3-Phospho-D-glycerate (R01518, EC 5.4.2.12). Catalysed by 2,3-bisphosphoglycerate-independent phosphoglycerate mutase: A911_02115.
(5) 2-Phospho-D-glycerate <=> Phosphoenolpyruvate. 2-Phospho-D-glycerate <=> Phosphoenolpyruvate + H2O (R00658, EC 4.2.1.11). Catalysed by enolase 1/2/3: eno (A911_08055).
(6) Phosphoenolpyruvate => Pyruvate. ATP + Pyruvate <=> ADP + Phosphoenolpyruvate (R00200, EC 2.7.1.40). Catalysed by pyruvate kinase: A911_01905.

Pentose phosphate pathway, non-oxidative phase, fructose-6P => ribose-5P (module M00007, complete in this genome)
(1) D-Fructose 6-phosphate + D-Glyceraldehyde 3-phosphate <=> D-Erythrose 4-phosphate + D-Xylulose 5-phosphate (R01067, EC 2.2.1.1). Catalysed by transketolase: A911_07925.
(2) D-Erythrose 4-phosphate + D-Fructose 6-phosphate <=> Sedoheptulose 7-phosphate + D-Glyceraldehyde 3-phosphate. Sedoheptulose 7-phosphate + D-Glyceraldehyde 3-phosphate <=> D-Erythrose 4-phosphate + D-Fructose 6-phosphate (R08575, EC 2.2.1.2). Catalysed by transaldolase: A911_01355.
(3) Sedoheptulose 7-phosphate + D-Glyceraldehyde 3-phosphate <=> D-Ribose 5-phosphate + D-Xylulose 5-phosphate (R01641, EC 2.2.1.1). Catalysed by transketolase: A911_07925.
(4) D-Xylulose 5-phosphate <=> D-Ribulose 5-phosphate. D-Ribulose 5-phosphate <=> D-Xylulose 5-phosphate (R01529, EC 5.1.3.1). Catalysed by ribulose-phosphate 3-epimerase: A911_02200.
(5) D-Ribulose 5-phosphate <=> D-Ribose 5-phosphate. D-Ribose 5-phosphate <=> D-Ribulose 5-phosphate (R01056, EC 5.3.1.6). Catalysed by ribose 5-phosphate isomerase B: A911_04470.

Serine biosynthesis, glycerate-3P => serine (module M00020, complete in this genome)
(1) 3-Phospho-D-glycerate => 3-Phosphonooxypyruvate. 3-Phospho-D-glycerate + NAD+ <=> 3-Phosphonooxypyruvate + NADH + H+ (R01513, EC 1.1.1.95). Catalysed by D-3-phosphoglycerate dehydrogenase / 2-oxoglutarate reductase: A911_04305.
(2) 3-Phosphonooxypyruvate => O-Phospho-L-serine. O-Phospho-L-serine + 2-Oxoglutarate <=> 3-Phosphonooxypyruvate + L-Glutamate (R04173, EC 2.6.1.52). Catalysed by phosphoserine aminotransferase: A911_01575.
(3) O-Phospho-L-serine => L-Serine. O-Phospho-L-serine + H2O <=> L-Serine + Orthophosphate (R00582, EC 3.1.3.3). Catalysed by phosphoserine phosphatase: A911_01360.

Citrate cycle, first carbon oxidation, oxaloacetate => 2-oxoglutarate (module M00010, complete in this genome)
(1) Oxaloacetate + Acetyl-CoA <=> Citrate. Citrate + CoA <=> Acetyl-CoA + H2O + Oxaloacetate (R00351, EC 2.3.3.1). Catalysed by citrate synthase: A911_08105.
(2) Citrate => Isocitrate. Citrate <=> cis-Aconitate + H2O (R01325, EC 4.2.1.3). Catalysed by aconitate hydratase 2 / 2-methylisocitrate dehydratase: A911_04050. Then: Isocitrate <=> cis-Aconitate + H2O (R01900, EC 4.2.1.3). Catalysed by aconitate hydratase 2 / 2-methylisocitrate dehydratase: A911_04050. Alternatively: Citrate <=> Isocitrate (R01324, EC 4.2.1.3). Catalysed by aconitate hydratase 2 / 2-methylisocitrate dehydratase: A911_04050.
(3) Isocitrate => 2-Oxoglutarate. Isocitrate + NADP+ <=> Oxalosuccinate + NADPH + H+ (R01899, EC 1.1.1.42). Catalysed by isocitrate dehydrogenase: A911_02585. Then: Oxalosuccinate <=> 2-Oxoglutarate + CO2 (R00268, EC 1.1.1.42). Catalysed by isocitrate dehydrogenase: A911_02585. Alternatively: Isocitrate + NADP+ <=> 2-Oxoglutarate + CO2 + NADPH + H+ (R00267, EC 1.1.1.42). Catalysed by isocitrate dehydrogenase: A911_02585.

Cysteine biosynthesis, serine => cysteine (module M00021, complete in this genome)
(1) L-Serine => O-Acetyl-L-serine. L-Serine + Acetyl-CoA <=> O-Acetyl-L-serine + CoA (R00586, EC 2.3.1.30). Catalysed by serine O-acetyltransferase: A911_03695.
(2) O-Acetyl-L-serine + Hydrogen sulfide => L-Cysteine. O-Acetyl-L-serine + Hydrogen sulfide <=> L-Cysteine + Acetate (R00897, EC 2.5.1.47). Catalysed by cysteine synthase: A911_04405.

Phosphate acetyltransferase-acetate kinase pathway, acetyl-CoA => acetate (module M00579, complete in this genome)
(1) Acetyl-CoA <=> Acetyl phosphate. Acetyl-CoA + Orthophosphate <=> CoA + Acetyl phosphate (R00230, EC 2.3.1.8). Catalysed by phosphate acetyltransferase: A911_03350.
(2) Acetyl phosphate <=> Acetate. ATP + Acetate <=> ADP + Acetyl phosphate (R00315, EC 2.7.2.1). Catalysed by acetate kinase: A911_03355.

Reductive pentose phosphate cycle (Calvin cycle) (module M00165, partly present)
(1) CO2 + D-Ribulose 1,5-bisphosphate => 3-Phospho-D-glycerate. Reaction R00024. No gene is listed for this step.
(2) 3-Phospho-D-glycerate <=> 3-Phospho-D-glyceroyl phosphate. Reaction R01512 (pgk), as in step 3 of module M00002.
(3) 3-Phospho-D-glyceroyl phosphate <=> D-Glyceraldehyde 3-phosphate. Reaction R01061 (A911_06825), as in step 2 of module M00002.
(4) D-Glyceraldehyde 3-phosphate <=> Glycerone phosphate. Reaction R01015 (tpiA), as in step 1 of module M00002.
(5) D-Glyceraldehyde 3-phosphate + Glycerone phosphate <=> D-Fructose 1,6-bisphosphate. D-Fructose 1,6-bisphosphate <=> Glycerone phosphate + D-Glyceraldehyde 3-phosphate (R01068, EC 4.1.2.13). Catalysed by fructose-bisphosphate aldolase, class II: A911_02915.
(6) D-Fructose 1,6-bisphosphate => D-Fructose 6-phosphate. D-Fructose 1,6-bisphosphate + H2O <=> D-Fructose 6-phosphate + Orthophosphate (R00762, EC 3.1.3.11). Catalysed by fructose-1,6-bisphosphatase I: A911_04075.
(7) D-Fructose 6-phosphate + D-Glyceraldehyde 3-phosphate <=> D-Erythrose 4-phosphate + D-Xylulose 5-phosphate. Reaction R01067 (A911_07925), as in step 1 of module M00007.
(8) D-Erythrose 4-phosphate + Glycerone phosphate => Sedoheptulose 1,7-bisphosphate. Sedoheptulose 1,7-bisphosphate <=> Glycerone phosphate + D-Erythrose 4-phosphate (R01829, EC 4.1.2.13). Catalysed by fructose-bisphosphate aldolase, class II: A911_02915.
(9) From the product of step 7: D-Erythrose 4-phosphate + D-Fructose 6-phosphate <=> Sedoheptulose 7-phosphate + D-Glyceraldehyde 3-phosphate. Reaction R08575 (A911_01355), as in step 2 of module M00007.
(10) From the product of step 8: Sedoheptulose 1,7-bisphosphate => Sedoheptulose 7-phosphate. Reaction R01845. No gene is listed for this step.
(11) Sedoheptulose 7-phosphate + D-Glyceraldehyde 3-phosphate <=> D-Ribose 5-phosphate + D-Xylulose 5-phosphate. Reaction R01641 (A911_07925), as in step 3 of module M00007.
(12) D-Ribose 5-phosphate <=> D-Ribulose 5-phosphate. Reaction R01056 (A911_04470), as in step 5 of module M00007.
(13) From the product of step 11: D-Xylulose 5-phosphate <=> D-Ribulose 5-phosphate. Reaction R01529 (A911_02200), as in step 4 of module M00007.
(14) D-Ribulose 5-phosphate => D-Ribulose 1,5-bisphosphate. Reaction R01523. No gene is listed for this step.

Citrate cycle (TCA cycle, Krebs cycle) (module M00009, partly present)
(1) Acetyl-CoA + Oxaloacetate <=> Citrate. Reaction R00351 (A911_08105), as in step 1 of module M00010.
(2) Citrate => Isocitrate. Reaction R01325 (A911_04050), as in step 2 of module M00010. Then: Reaction R01900 (A911_04050), as in step 2 of module M00010. Alternatively: Reaction R01324 (A911_04050), as in step 2 of module M00010.
(3) Isocitrate => 2-Oxoglutarate. Reaction R01899 (A911_02585), as in step 3 of module M00010. Then: Reaction R00268 (A911_02585), as in step 3 of module M00010. Alternatively: Reaction R00267 (A911_02585), as in step 3 of module M00010.
(4) 2-Oxoglutarate + Enzyme N6-(lipoyl)lysine => [Dihydrolipoyllysine-residue succinyltransferase] S-succinyldihydrolipoyllysine. Reaction R00621 then R03316 or R01700. No gene is listed for this step.
(5) [Dihydrolipoyllysine-residue succinyltransferase] S-succinyldihydrolipoyllysine => Succinyl-CoA + Enzyme N6-(dihydrolipoyl)lysine. Reaction R02570. No gene is listed for this step.
(6) Enzyme N6-(dihydrolipoyl)lysine => Enzyme N6-(lipoyl)lysine. Reaction R07618. No gene is listed for this step.
* Alternative to steps 4-5: 2-Oxoglutarate <=> Succinyl-CoA. 2 Reduced ferredoxin + Succinyl-CoA + CO2 + 2 H+ <=> 2 Oxidized ferredoxin + 2-Oxoglutarate + CoA (R01197, EC 1.2.7.11, 1.2.7.3). Catalysed by 2-oxoglutarate/2-oxoacid ferredoxin oxidoreductase subunit alpha: oorA (A911_02610); 2-oxoglutarate/2-oxoacid ferredoxin oxidoreductase subunit beta: oorB (A911_02615); 2-oxoglutarate ferredoxin oxidoreductase subunit delta: oorD (A911_02605); 2-oxoglutarate ferredoxin oxidoreductase subunit gamma: oorC (A911_02620).
(7) Succinyl-CoA <=> Succinate. ATP + Succinate + CoA <=> ADP + Orthophosphate + Succinyl-CoA (R00405, EC 6.2.1.5). Catalysed by succinyl-CoA synthetase alpha subunit: A911_02600; succinyl-CoA synthetase beta subunit: sucC (A911_02595).
(8) Succinate <=> Fumarate. Quinone + Succinate <=> Hydroquinone + Fumarate (R02164, EC 1.3.5.1). Catalysed by succinate dehydrogenase iron-sulfur subunit: A911_02135; succinate dehydrogenase cytochrome b subunit: A911_02140.
(9) Fumarate <=> (S)-Malate. (S)-Malate <=> Fumarate + H2O (R01082, EC 4.2.1.2). Catalysed by fumarate hydratase, class II: fumC (A911_06625).
(10) (S)-Malate => Oxaloacetate. (S)-Malate + NAD+ <=> Oxaloacetate + NADH + H+ (R00342, EC 1.1.1.37). Catalysed by malate dehydrogenase: A911_02590. Alternatively: (S)-Malate + Quinone <=> Oxaloacetate + Hydroquinone (R00361, EC 1.1.5.4). Catalysed by malate dehydrogenase (quinone): A911_01910.

Reductive citrate cycle (Arnon-Buchanan cycle) (module M00173, partly present)
(1) Acetyl-CoA <=> Pyruvate. 2 Reduced ferredoxin + Acetyl-CoA + CO2 + 2 H+ <=> 2 Oxidized ferredoxin + Pyruvate + CoA (R01196, EC 1.2.7.1, 1.2.7.11). Catalysed by 2-oxoglutarate/2-oxoacid ferredoxin oxidoreductase subunit alpha: oorA; 2-oxoglutarate/2-oxoacid ferredoxin oxidoreductase subunit beta: oorB; pyruvate-ferredoxin/flavodoxin oxidoreductase: A911_07110. Alternatively: Pyruvate + CoA + Oxidized flavodoxin <=> Acetyl-CoA + CO2 + Reduced flavodoxin (R10866, EC 1.2.8.1). Catalysed by pyruvate-ferredoxin/flavodoxin oxidoreductase: A911_07110.
(2) Pyruvate => Phosphoenolpyruvate. Reaction R00199 or R00206. No gene is listed for this step.
(3) Phosphoenolpyruvate => Oxaloacetate. Reaction R00345. No gene is listed for this step.
* Alternative to steps 2-3: Pyruvate => Oxaloacetate. ATP + Pyruvate + HCO3- <=> ADP + Orthophosphate + Oxaloacetate (R00344, EC 6.4.1.1). Catalysed by pyruvate carboxylase subunit A: A911_05010; pyruvate carboxylase subunit B: A911_04510.
(4) Oxaloacetate <=> (S)-Malate. Reaction R00342 (A911_02590), as in step 10 of module M00009.
(5) (S)-Malate <=> Fumarate. Reaction R01082 (fumC), as in step 9 of module M00009.
(6) Fumarate <=> Succinate. Reaction R02164 (A911_02135, A911_02140), as in step 8 of module M00009.
(7) Succinate <=> Succinyl-CoA. Reaction R00405 (A911_02600, sucC), as in step 7 of module M00009.
(8) Succinyl-CoA <=> 2-Oxoglutarate. Reaction R01197 (oorA, oorB, oorD, oorC), as in the alternative to steps 4-5 of module M00009.
(9) 2-Oxoglutarate <=> Isocitrate. Reaction R00267 (A911_02585), as in step 3 of module M00010.
(10) Isocitrate => cis-Aconitate. Reaction R01900 (A911_04050), as in step 2 of module M00010.
(11) cis-Aconitate => Citrate. Reaction R01325 (A911_04050), as in step 2 of module M00010.
(12) Citrate => (3S)-Citryl-CoA. Reaction R01322. No gene is listed for this step.
(13) (3S)-Citryl-CoA => Oxaloacetate + Acetyl-CoA. Reaction R00354. No gene is listed for this step.

Further reactions
* Acetyl-CoA => Malonyl-CoA. ATP + Acetyl-CoA + HCO3- <=> ADP + Orthophosphate + Malonyl-CoA (R00742, EC 6.4.1.2). Catalysed by acetyl-CoA carboxylase, biotin carboxylase subunit: A911_06265; acetyl-CoA carboxylase carboxyl transferase subunit alpha: A911_02160; acetyl-CoA carboxylase carboxyl transferase subunit beta: A911_00610; acetyl-CoA carboxylase biotin carboxyl carrier protein: A911_06270.
* alpha-D-Glucose 6-phosphate <=> D-Fructose 6-phosphate (R13199, EC 5.3.1.9). Catalysed by glucose-6-phosphate isomerase: A911_07390.
* Hydrogen peroxide => Oxygen. 2 Hydrogen peroxide <=> Oxygen + 2 H2O (R00009, EC 1.11.1.6). Catalysed by catalase: A911_06730.
* Glycine => L-Serine. 5,10-Methylenetetrahydrofolate + Glycine + H2O <=> Tetrahydrofolate + L-Serine (R00945, EC 2.1.2.1). Catalysed by glycine hydroxymethyltransferase: A911_01955.
* Acetate => Acetyl-CoA. ATP + Acetate + CoA <=> AMP + Diphosphate + Acetyl-CoA (R00235, EC 6.2.1.1). Catalysed by acetyl-CoA synthetase: A911_07400.
* 10-Formyltetrahydrofolate => 5,10-Methenyltetrahydrofolate. 5,10-Methenyltetrahydrofolate + H2O <=> 10-Formyltetrahydrofolate + H+ (R01655, EC 3.5.4.9). Catalysed by methylenetetrahydrofolate dehydrogenase (NADP+) / methenyltetrahydrofolate cyclohydrolase: A911_04150.
* 5,10-Methenyltetrahydrofolate => 5,10-Methylenetetrahydrofolate. 5,10-Methylenetetrahydrofolate + NADP+ <=> 5,10-Methenyltetrahydrofolate + NADPH (R01220, EC 1.5.1.5). Catalysed by methylenetetrahydrofolate dehydrogenase (NADP+) / methenyltetrahydrofolate cyclohydrolase: A911_04150.
* 5,10-Methylenetetrahydrofolate => 5-Methyltetrahydrofolate. 5-Methyltetrahydrofolate + NAD+ <=> 5,10-Methylenetetrahydrofolate + NADH + H+ (R07168, EC 1.5.1.54). Catalysed by methylenetetrahydrofolate reductase (NADH): A911_05830.
* Oxaloacetate => Phosphoenolpyruvate. ATP + Oxaloacetate <=> ADP + Phosphoenolpyruvate + CO2 (R00341, EC 4.1.1.49). Catalysed by phosphoenolpyruvate carboxykinase (ATP): A911_04505.
* (S)-Malate <=> Pyruvate + CO2. (S)-Malate + NADP+ <=> Pyruvate + CO2 + NADPH + H+ (R00216, EC 1.1.1.40). Catalysed by malate dehydrogenase (oxaloacetate-decarboxylating)(NADP+): A911_06250.
* D-Ribose 5-phosphate <=> 5-Phospho-alpha-D-ribose 1-diphosphate. ATP + D-Ribose 5-phosphate <=> AMP + 5-Phospho-alpha-D-ribose 1-diphosphate (R01049, EC 2.7.6.1). Catalysed by ribose-phosphate pyrophosphokinase: A911_04435.
* (Z)-But-2-ene-1,2,3-tricarboxylate <=> (2S,3R)-3-Hydroxybutane-1,2,3-tricarboxylate. (2S,3R)-3-Hydroxybutane-1,2,3-tricarboxylate <=> (Z)-But-2-ene-1,2,3-tricarboxylate + H2O (R04425, EC 4.2.1.99). Catalysed by aconitate hydratase 2 / 2-methylisocitrate dehydratase: A911_04050.
* alpha-D-Glucose 6-phosphate <=> beta-D-Fructose 6-phosphate (R02740, EC 5.3.1.9). Catalysed by glucose-6-phosphate isomerase: A911_07390.
* L-Serine => Ammonia + Pyruvate. L-Serine <=> Pyruvate + Ammonia (R00220, EC 4.3.1.17, 4.3.1.19). Catalysed by L-serine dehydratase: A911_07820; threonine dehydratase: A911_04015.
* Formate => CO2. Formate + NAD+ <=> H+ + CO2 + NADH (R00519, EC 1.17.1.9). Catalysed by formate dehydrogenase major subunit: A911_07280, A911_07285; formate dehydrogenase iron-sulfur subunit: A911_07275; formate dehydrogenase subunit gamma: A911_07270.

Modules complete in this genome
* Serine biosynthesis, glycerate-3P => serine (M00020)
* Cysteine biosynthesis, serine => cysteine (M00021)
* Citrate cycle, first carbon oxidation, oxaloacetate => 2-oxoglutarate (M00010)
* Glycolysis, core module involving three-carbon compounds (M00002)
* PRPP biosynthesis, ribose-5P => PRPP (M00005)
* Pentose phosphate pathway, non-oxidative phase, fructose-6P => ribose-5P (M00007)
* Phosphate acetyltransferase-acetate kinase pathway, acetyl-CoA => acetate (M00579)
* Pyruvate oxidation, pyruvate => acetyl-CoA (M00307)
